One subsystem of AGORA2 Clostridium colicanis DSM 13634, a genome-scale metabolic model of Clostridium colicanis DSM 13634, version 2.01: 5 reactions and 7 genes.

1. Acetylornithine deacetylase, reversible, EC 3.5.1.14, 3.5.1.16
   N(2)-acetyl-L-ornithine + H2O <-> Acetate + Ornithine  (cytosol)
   Genes: CLCOL_RS06705 or CLCOL_RS01450 or CLCOL_RS06610

2. ornithine carbamoyltransferase, EC 2.1.3.3
   Carbamoyl phosphate + Ornithine <-> L-citrulline + H+ + phosphate  (cytosol)
   Genes: CLCOL_RS06615 or CLCOL_RS04450

3. N-acetyl-g-glutamyl-phosphate reductase, EC 1.2.1.38
   2-acetamido-5-oxopentanoate + NADP+ + phosphate <-> N-acetyl-L-gamma-glutamyl phosphate(3-) + H+ + NADPH  (cytosol)
   Genes: CLCOL_RS10270

4. L-Glutamate 5-Semialdehyde Dehydratase (Spontaneous)
   L-Glutamate 5-semialdehyde -> 1-Pyrroline-5-carboxylate + H2O + H+  (cytosol)

5. Spermidine Synthase, EC 2.5.1.16
   S-Adenosylmethioninamine + Putrescine -> 5-Methylthioadenosine + H+ + Spermidine  (cytosol)
   Genes: CLCOL_RS08325

Subsystem: Urea cycle